One carbon pool by folate in Streptococcus salivarius
Subsystem of 1316413.3 (emmamglass/PATHGENN), a genome-scale metabolic model of Streptococcus salivarius. It holds 14 reactions and 11 genes.
The model file names no subsystems; reactions are grouped by the subsystem or pathway that their identifiers have in BiGG, VMH, KEGG or MetaCyc, so a group may be only a fragment of its pathway.
Identifiers like stj:SALIVA_1905 are KEGG genes, often of other species, which seem to stand in for this genome's matching genes.

1. 5-Formyltetrahydrofolate Cyclo-Ligase, EC 6.3.3.2
   5-Formyltetrahydrofolate + ATP -> ADP + Phosphate + 5-10-Methenyltetrahydrofolate  (cytosol)
   Genes: stj:SALIVA_1905 or lki:LKI_09915

2. N2-Formyl-N1-(5-phospho-D-ribosyl)glycinamide formyltransferase, EC 2.1.2.2
   N-Formyl-GAR + 2 H+ + Tetrahydrofolate <-> 5-10-Methenyltetrahydrofolate + GAR + H2O  (cytosol)
   Genes: stc:str0034 or stf:Ssal_02137

3. Methenyltetrahydrofolate Cyclohydrolase, EC 3.5.4.9
   H+ + 10-Formyltetrahydrofolate <-> H2O + 5-10-Methenyltetrahydrofolate  (cytosol)
   Genes: ssah:HSISS4_00530

4. Methylenetetrahydrofolate Dehydrogenase (Nadp+), EC 1.5.1.5
   NADPH + 5-10-Methenyltetrahydrofolate <-> NADP + 5-10-Methylenetetrahydrofolate  (cytosol)
   Genes: ssah:HSISS4_00530

5. 5-Methyltetrahydrofolate:Nad+ Oxidoreductase, EC 1.5.1.20
   NADH + H+ + 5-10-Methylenetetrahydrofolate <-> NAD + 5-Methyltetrahydrofolate  (cytosol)
   Genes: ssah:HSISS4_01103

6. 5,10-methylenetetrahydrofolate reductase (FADH)-(NADP), EC 1.5.1.20
   NADPH + H+ + 5-10-Methylenetetrahydrofolate <-> NADP + 5-Methyltetrahydrofolate  (cytosol)
   Genes: ssah:HSISS4_01103

7. 10-Formyltetrahydrofolate:L-methionyl-tRNA N-formyltransferase, EC 2.1.2.9
   10-Formyltetrahydrofolate + L-Methionyl-tRNA <-> Tetrahydrofolate + N-Formylmethionyl-tRNA + H+  (cytosol)
   Genes: thep:DYI95_004580 or stj:SALIVA_1503 or eat:EAT1b_2867

8. Formate--Tetrahydrofolate Ligase, EC 6.3.4.3
   ATP + Formate + Tetrahydrofolate <-> ADP + Phosphate + 10-Formyltetrahydrofolate  (cytosol)
   Genes: ssah:HSISS4_01098

9. 5,6,7,8-Tetrahydrofolate:Nadp+ Oxidoreductase, EC 1.5.1.3
   Folate + 2 NADPH + 2 H+ <-> 2 NADP + Tetrahydrofolate  (cytosol)
   Genes: ssah:HSISS4_00498

10. 5,6,7,8-tetrahydrofolate:NADP+ oxidoreductase, EC 1.5.1.3
   NADP + Tetrahydrofolate <-> NADPH + H+ + Dihydrofolate  (cytosol)
   Genes: ssah:HSISS4_00498

11. Dihydrofolate:NAD+ oxidoreductase, EC 1.5.1.3
   NAD + Dihydrofolate <-> NADH + H+ + Folate  (cytosol)
   Genes: ssah:HSISS4_00498

12. 5,6,7,8-Tetrahydrofolate:NAD+ oxidoreductase, EC 1.5.1.3
   2 NAD + Tetrahydrofolate <-> 2 NADH + 2 H+ + Folate  (cytosol)
   Genes: ssah:HSISS4_00498

13. Dihydrofolate:NADP+ oxidoreductase, EC 1.5.1.3
   NADP + Dihydrofolate <-> NADPH + H+ + Folate  (cytosol)
   Genes: ssah:HSISS4_00498

14. 5,6,7,8-Tetrahydrofolate:NAD+ oxidoreductase, EC 1.5.1.3
   NADH + H+ + Dihydrofolate <-> NAD + Tetrahydrofolate  (cytosol)
   Genes: ssah:HSISS4_00498

Genes: thep:DYI95_004580, stj:SALIVA_1503, eat:EAT1b_2867, ssah:HSISS4_01098, stc:str0034, stf:Ssal_02137, stj:SALIVA_1905, lki:LKI_09915, ssah:HSISS4_00498, ssah:HSISS4_01103, ssah:HSISS4_00530